Pathway: Sulfur cycle - Taylorella equigenitalis ATCC 35865
KEGG pathway tea01320
Organism: Taylorella equigenitalis ATCC 35865 (Prokaryotes > Bacteria > Betaproteobacteria > Taylorella)
The steps and any description are KEGG's general ones. This genome's genes are matched to them by orthology.
Class: Pathway map

[Reactions]
  Thiosulfate => Tetrathionate. 2 Thiosulfate + 2 Ferricytochrome c <=> Tetrathionate + 2 Ferrocytochrome c (R00029, EC 1.8.2.2). Catalysed by thiosulfate dehydrogenase: KUI_1261.
  Hydrogen sulfide => L-Cysteine. O-Acetyl-L-serine + Hydrogen sulfide <=> L-Cysteine + Acetate (R00897, EC 2.5.1.47). Catalysed by cysteine synthase: KUI_0667.

[Modules complete in this genome]
  Cysteine biosynthesis, serine => cysteine (M00021)
